Glyoxylate and dicarboxylate metabolism in Bacteroides fragilis
Subsystem of . (ModelSEED/MicrobiomeNotebooks), a genome-scale metabolic model of Bacteroides fragilis. It holds 5 reactions and 3 genes.
The model file names no subsystems; reactions are grouped by the subsystem or pathway that their identifiers have in BiGG, VMH, KEGG or MetaCyc, so a group may be only a fragment of its pathway.

1. hydrogen-peroxide:hydrogen-peroxide oxidoreductase, EC 1.11.1.21, 1.11.1.6
   2 H2O + O2 → 2 H2O2  (cytosol)
   Genes: DNPFAC_09985 or DNPFAC_09985

2. 4-hydroxy-2-oxoglutarate glyoxylate-lyase (pyruvate-forming), EC 4.1.3.16, 4.1.3.42
   4-Hydroxy-2-oxoglutarate ⇌ Pyruvate + Glyoxalate  (cytosol)
   Genes: DNPFAC_18545 and DNPFAC_18545

3. 2-Phosphoglycolate phosphohydrolase, EC 3.1.3.18
   H2O + 2-Phosphoglycolate → Phosphate + Glycolate  (cytosol)
   Genes: DNPFAC_08450

4. Glycolate:oxygen 2-oxidoreductase, EC 1.1.3.15
   O2 + Glycolate → H2O2 + Glyoxalate  (cytosol)

5. glycolaldehyde:NAD+ oxidoreductase, EC 1.2.1.21
   H2O + NAD + Glycolaldehyde → NADH + 2 H+ + Glycolate  (cytosol)

Genes: DNPFAC_09985, DNPFAC_18545, DNPFAC_08450